One subsystem of Rectum.out.p_ctg.gfa.seq.fa.len.linear.fa.bin.1402 (ParkinsonLab/ChickenGIT_modeling), a genome-scale metabolic model of an organism or community that the file does not name: 9 reactions and 4 genes.

reaction | equation | compartment | EC | gene rule | PMID
D-glucose-6-phosphate aldose-ketose-isomerase | D-glucose-6-phosphate ⇌ D-fructose-6-phosphate | cytosol | 5.3.1.9 | Rectum_out_p_ctg_gfa_seq_fa_len_linear_f_300464_301672 | -
L-glutamine:D-fructose-6-phosphate isomerase (deaminating) | L-Glutamine + D-fructose-6-phosphate ⇌ L-Glutamate + D-Glucosamine phosphate | cytosol | 2.6.1.16, 5.3.1.19 | Rectum_out_p_ctg_gfa_seq_fa_len_linear_f_200627_198789 | -
L-glutamine:D-fructose-6-phosphate isomerase (deaminating) | L-Glutamine + 6-O-phosphonato-beta-D-fructofuranose ⇌ L-Glutamate + D-Glucosamine phosphate | cytosol | 2.6.1.16, 5.3.1.19 | Rectum_out_p_ctg_gfa_seq_fa_len_linear_f_200627_198789 | -
D-Glucosamine 1-phosphate 1,6-phosphomutase | D-Glucosamine1-phosphate ⇌ D-Glucosamine phosphate | cytosol | 5.4.2.10 | Rectum_out_p_ctg_gfa_seq_fa_len_linear_f_1287161_1286136 | -
beta-D-Glucose 6-phosphate ketol-isomerase | beta-D-Glucose 6-phosphate ⇌ D-fructose-6-phosphate | cytosol | 5.3.1.9 | Rectum_out_p_ctg_gfa_seq_fa_len_linear_f_300464_301672 | -
alpha-D-Glucose 6-phosphate ketol-isomerase | D-glucose-6-phosphate ⇌ beta-D-Glucose 6-phosphate | cytosol | 5.3.1.9 | Rectum_out_p_ctg_gfa_seq_fa_len_linear_f_300464_301672 | -
Acetyl-CoA:D-glucosamine-1-phosphate N-acetyltransferase | Acetyl-CoA + D-Glucosamine1-phosphate → H+ + CoA + N-Acetyl-D-glucosamine1-phosphate | cytosol | 2.3.1.157 | Rectum_out_p_ctg_gfa_seq_fa_len_linear_f_1137116_1135884 | -
UTP:N-acetyl-alpha-D-glucosamine-1-phosphate uridylyltransferase | UTP + N-Acetyl-D-glucosamine1-phosphate ⇌ PPi + UDP-N-acetylglucosamine | cytosol | 2.7.7.23 | Rectum_out_p_ctg_gfa_seq_fa_len_linear_f_1137116_1135884 | -
alpha-D-Glucose 6-phosphate ketol-isomerase | 6-O-phosphonato-alpha-D-glucopyranose ⇌ 6-O-phosphonato-beta-D-fructofuranose | cytosol | 5.3.1.9 | Rectum_out_p_ctg_gfa_seq_fa_len_linear_f_300464_301672 | -

Genes: Rectum_out_p_ctg_gfa_seq_fa_len_linear_f_1137116_1135884, Rectum_out_p_ctg_gfa_seq_fa_len_linear_f_200627_198789, Rectum_out_p_ctg_gfa_seq_fa_len_linear_f_300464_301672, Rectum_out_p_ctg_gfa_seq_fa_len_linear_f_1287161_1286136

Subsystem: UDP-N-acetyl-D-glucosamine biosynthesis I